LF_bin_7_pep (JianfengLiu1/Biohydrogen_GEMs_iMeta): Glycine and Serine Metabolism
Organism: an organism or community that the file does not name
8 reactions and 8 genes.
The model file names no subsystems; reactions are grouped by the subsystem or pathway that their identifiers have in BiGG, VMH, KEGG or MetaCyc, so a group may be only a fragment of its pathway.

reaction | equation | compartment | EC | gene rule | PMID
GLYCK2: Glycerate kinase | ATP + (R)-Glycerate -> D-Glycerate 2-phosphate + ADP + H+ | cytosol | 2.7.1.165, 2.7.1.31 | LF_bin_7_GM001440 | -
PGCD: Phosphoglycerate dehydrogenase | 3-Phospho-D-glycerate + NAD+ -> 3-Phosphohydroxypyruvate + H+ + NADH | cytosol | 1.1.1.95 | LF_bin_7_GM000664 | -
PSERT: Phosphoserine transaminase | 3-Phosphohydroxypyruvate + L-Glutamate -> 2-Oxoglutarate + O-Phospho-L-serine | cytosol | 2.6.1.52 | LF_bin_7_GM000253 | -
PSP_L: Phosphoserine phosphatase (L-serine) | H2O + O-Phospho-L-serine -> Phosphate + L-Serine | cytosol | 3.1.3.3 | LF_bin_7_GM000396 | -
GHMT2r: Glycine hydroxymethyltransferase, reversible | L-Serine + 5,6,7,8-Tetrahydrofolate <-> Glycine + H2O + 5,10-Methylenetetrahydrofolate | cytosol | 2.1.2.1 | LF_bin_7_GM001071 | -
GLYAT: Glycine C-acetyltransferase | Acetyl-CoA + Glycine <-> L-2-Amino-3-oxobutanoate + CoA | cytosol | 2.3.1.29, 2.3.1.37 | LF_bin_7_GM000794 or LF_bin_7_GM001032 | -
THRD: L-threonine dehydrogenase | NAD+ + L-Threonine -> L-2-Amino-3-oxobutanoate + H+ + NADH | cytosol | 1.1.1.103 | LF_bin_7_GM000103 | -
HSDxi: Homoserine dehydrogenase  NADH   irreversible | L-Aspartate 4-semialdehyde + H+ + NADH <-> L-Homoserine + NAD+ | cytosol | 1.1.1.3 | - | -

Genes: LF_bin_7_GM001071, LF_bin_7_GM000794, LF_bin_7_GM001032, LF_bin_7_GM001440, LF_bin_7_GM000664, LF_bin_7_GM000253, LF_bin_7_GM000396, LF_bin_7_GM000103